One subsystem of m9-EX_fer_e:2.91Context_Model (extrevaro/e-merlin), a genome-scale metabolic model of Pseudomonas putida KT2440: 3 reactions and 3 genes.
The model file names no subsystems; reactions are grouped by the subsystem or pathway that their identifiers have in BiGG, VMH, KEGG or MetaCyc, so a group may be only a fragment of its pathway.

reaction | equation | compartment | EC | gene rule | PMID
Hydrogenobyrinic acid a c diamide synthase  glutamine hydrolysing | 2 ATP C10H12N5O13P3 + 2 L-Glutamine + H2O + Hydrogenobyrinate -> 2 ADP C10H12N5O10P2 + 2 L-Glutamate + 2 H+ + Hydrogenobyrinate a,c diamide + Diphosphate | cytosol | - | PP_1673 | -
Cobalamin biosynthesis | Reduced FMN + H2O + O2 -> 5,6-Dimethylbenzimidazole + 1,2-Dioxopropanoic acid + D-Erythrose 4-phosphate + Urea CH4N2O | cytosol | - | PP_1674 | -
Precorrin 3A + Oxygen <=> Precorrin 3B (NAD) | 2 H+ + NADH + O2 + Precorrin 3 A -> H2O + NAD+ + Precorrin 3B | cytosol | - | PP_4829 | -

Genes: PP_1673, PP_1674, PP_4829

Subsystem: Cofactor and Prosthetic Group Biosynthesis, Porphyrin and Chlorophyll Metabolism